Rectum.out.p_ctg.gfa.seq.fa.len.circular.fa.179 (ParkinsonLab/ChickenGIT_modeling): L-isoleucine biosynthesis V
Organism: an organism or community that the file does not name
3 reactions.

reaction | equation | compartment | EC | gene rule | PMID
Acetate:CoA ligase (AMP-forming) | ATP + CoA + Acetate -> PPi + H+ + AMP + Acetyl-CoA | cytosol | 6.2.1.1 | - | -
ATP:acetate adenylyltransferase | ATP + Acetate -> PPi + Acetyl adenylate | cytosol | 6.2.1.1 | - | -
acetyl adenylate:CoA acetyltransferase | CoA + Acetyl adenylate -> H+ + AMP + Acetyl-CoA | cytosol | 6.2.1.1 | - | -